Purine metabolism in Staphylococcus aureus (strain USA300 / TCH1516)
Subsystem of Path2Models BMID000000140472, a genome-scale metabolic model of Staphylococcus aureus (strain USA300 / TCH1516). It holds 74 reactions and 55 genes.
The model assigns no subsystems; reactions are grouped by the KEGG pathway of their KEGG reaction, so a group may be only a fragment of its pathway. Arrows are two-way because the pipeline did not curate directions.

1. ATP:pyruvate 2-O-phosphotransferase (MNXR4545_i), EC 2.7.1.40
   pyruvate + ATP <=> H(+) + ADP + phosphoenolpyruvate  (intracellular)
   Genes: USA300HOU_1684 or USA300HOU_1406

2. GTP:pyruvate 2-O-phosphotransferase (MNXR59149_i), EC 2.7.1.40
   H(+) + pyruvate + GTP <=> H(+) + GDP(2-) + phosphoenolpyruvate  (intracellular)
   Genes: USA300HOU_1684 or USA300HOU_1406

3. 2'-Deoxyguanosine 5'-diphosphate:oxidized-thioredoxin 2'-oxidoreductase (MNXR55888_i), EC 1.17.4.1
   thioredoxin + GDP(2-) <=> thioredoxin disulfide + H2O + dGDP  (intracellular)
   Genes: USA300HOU_0755 or USA300HOU_0756

4. ATP:dGMP phosphotransferase (MNXR55214_i), EC 2.7.4.12, 2.7.4.8
   dGDP + ADP <=> ATP + dGMP(2-)  (intracellular)
   Genes: USA300HOU_1147

5. ATP:deoxyguanosine 5'-phosphotransferase (MNXR1527_i), EC 2.7.1.113, 2.7.1.74
   H(+) + dGMP(2-) + ADP <=> ATP + 2'-deoxyguanosine  (intracellular)
   Genes: USA300HOU_0551 or USA300HOU_0550

6. Deoxyguanosine:orthophosphate ribosyltransferase (MNXR4525_i), EC 2.4.2.1, 2.4.2.4
   guanine + 2-deoxy-alpha-D-ribose 1-phosphate(2-) <=> 2'-deoxyguanosine + phosphate  (intracellular)
   Genes: USA300HOU_0148 or USA300HOU_2127

7. 2'-Deoxyguanosine 5'-monophosphate phosphohydrolase (MNXR3881_i), EC 3.1.3.2, 3.1.3.31, 3.1.3.5, 3.1.3.6, 3.6.1.11
   H2O + dGMP(2-) <=> 2'-deoxyguanosine + phosphate  (intracellular)
   Genes: USA300HOU_0550

8. 2'-Deoxyguanosine 5'-triphosphate diphosphohydrolase (MNXR3894_i), EC 3.5.4.25, 3.6.1.-, 3.6.1.19, 3.6.1.23, 3.6.1.55, 3.6.1.56
   H2O + dGTP(3-) <=> H(+) + diphosphate(3-) + dGMP(2-)  (intracellular)
   Genes: USA300HOU_1087

9. 5-phosphoribosylamine:diphosphate phospho-alpha-D-ribosyltransferase (glutamate-amidating) (MNXR55597_i), EC 2.4.2.14
   H2O + L-glutamine zwitterion + 5-phosphoribosyl diphosphate <=> diphosphate(3-) + 5-phosphonato-D-ribosylaminium(1-) + L-glutamate  (intracellular)
   Genes: USA300HOU_1015

10. Xanthosine-5'-phosphate:L-glutamine amido-ligase (AMP-forming) (MNXR32727_i), EC 6.3.4.1, 6.3.5.2
   H2O + 5'-xanthylate(2-) + ATP + L-glutamine zwitterion <=> 2 H(+) + diphosphate(3-) + GMP(3-) + AMP + L-glutamate  (intracellular)
   Genes: USA300HOU_0414

11. 5'-Phosphoribosylformylglycinamide:L-glutamine amido-ligase (ADP-forming) (MNXR55855_i), EC 6.3.5.3
   H2O + ATP + L-glutamine zwitterion + N(2)-formyl-N(1)-(5-phospho-D-ribosyl)glycinamide(2-) <=> H(+) + 2-(Formamido)-N1-(5-prime-phosphoribosyl)acetamidine + ADP + L-glutamate + phosphate  (intracellular)
   Genes: USA300HOU_1013 or USA300HOU_1014

12. 2-(Formamido)-N1-(5-phosphoribosyl)acetamidine cyclo-ligase (ADP-forming) (MNXR55853_i), EC 6.3.3.1
   H(+) + ATP + 2-(Formamido)-N1-(5-prime-phosphoribosyl)acetamidine <=> H(+) + 5-amino-1-(5-phosphonato-D-ribosyl)imidazol-3-ium + ADP + phosphate  (intracellular)
   Genes: USA300HOU_1016

13. 5-amino-1-(5-phospho-D-ribosyl)imidazole:carbon-dioxide ligase (ADP-forming) (MNXR590_i), EC 6.3.4.18
   2 H(+) + 5-carboxylatoamino-1-(5-O-phosphonato-D-ribosyl)imidazole(3-) + ADP + phosphate <=> ATP + 5-amino-1-(5-phosphonato-D-ribosyl)imidazol-3-ium + bicarbonate  (intracellular)
   Genes: USA300HOU_1010

14. Xanthosine-5'-phosphate:ammonia ligase (AMP-forming) (MNXR2788_i), EC 6.3.4.1, 6.3.5.2
   2 H(+) + diphosphate(3-) + GMP(3-) + AMP <=> NH4(+) + 5'-xanthylate(2-) + ATP  (intracellular)
   Genes: USA300HOU_0414

15. Urea amidohydrolase (MNXR5297_i), EC 3.5.1.5
   2 H(+) + urea + H2O <=> CO(2) + 2 NH4(+)  (intracellular)
   Genes: USA300HOU_2269 or USA300HOU_2270 or USA300HOU_2271

16. ATP:carbamate phosphotransferase (MNXR1064_i), EC 2.7.2.2
   2 H(+) + carbamoyl phosphate(2-) + ADP <=> CO(2) + NH4(+) + ATP  (intracellular)
   Genes: USA300HOU_0066 or USA300HOU_1107 or USA300HOU_2632

17. IMP:NAD+ oxidoreductase (MNXR3100_i), EC 1.1.1.205
   H(+) + NADH(2-) + 5'-xanthylate(2-) <=> IMP(2-) + H2O + NAD(+)  (intracellular)
   Genes: USA300HOU_0413

18. IMP:L-aspartate ligase (GDP-forming) (MNXR54990_i), EC 6.3.4.4
   H(+) + IMP(2-) + L-aspartate(1-) + GTP <=> 2 H(+) + GDP(2-) + N(6)-(1,2-dicarboxylatoethyl)-AMP(4-) + phosphate  (intracellular)
   Genes: USA300HOU_0017

19. N6-(1,2-dicarboxyethyl)AMP AMP-lyase (fumarate-forming) (MNXR514_i), EC 4.3.2.2
   AMP + fumarate(2-) <=> N(6)-(1,2-dicarboxylatoethyl)-AMP(4-)  (intracellular)
   Genes: USA300HOU_1909

20. ATP:GMP phosphotransferase (MNXR55568_i), EC 2.7.4.8
   H(+) + GMP(3-) + ATP <=> GDP(2-) + ADP  (intracellular)
   Genes: USA300HOU_1147

21. polyribonucleotide:phosphate guanylyltransferase (MNXR59154_i), EC 2.7.7.8
   A 3'-phosphopolynucleotide + phosphate <=> GDP(2-) + A 3'-phosphopolynucleotide  (intracellular)
   Genes: USA300HOU_1206

22. polyribonucleotide:phosphate adenylyltransferase (MNXR59152_i), EC 2.7.7.8
   A 3'-phosphopolynucleotide + phosphate <=> A 3'-phosphopolynucleotide + ADP  (intracellular)
   Genes: USA300HOU_1206

23. ATP:polynucleotide adenylyltransferase (MNXR59150_i), EC 2.7.7.19, 2.7.7.48, 2.7.7.6
   ATP + A 3'-phosphopolynucleotide <=> diphosphate(3-) + A 3'-phosphopolynucleotide  (intracellular)
   Genes: USA300HOU_0536 or USA300HOU_0537 or USA300HOU_1148 or USA300HOU_2116 or USA300HOU_2215

24. GTP:RNA guanylyltransferase (DNA-directed) (MNXR59156_i), EC 2.7.7.48, 2.7.7.6
   A 3'-phosphopolynucleotide + GTP <=> diphosphate(3-) + A 3'-phosphopolynucleotide  (intracellular)
   Genes: USA300HOU_0536 or USA300HOU_0537 or USA300HOU_1148 or USA300HOU_2116 or USA300HOU_2215

25. Deoxyadenosine 5'-triphosphate:DNA deoxynucleotidyltransferase (DNA-directed) (MNXR14582_i), EC 2.7.7.7
   diphosphate(3-) + DNA <=> dATP + DNA  (intracellular)
   Genes: USA300HOU_0002 or USA300HOU_0477 or USA300HOU_0483 or USA300HOU_1196 or USA300HOU_1588 or USA300HOU_1677 or USA300HOU_1689 or USA300HOU_1893

26. 2'-Deoxyadenosine 5'-triphosphate:oxydized-thioredoxin 2'-oxidoreductase (MNXR4645_i), EC 1.17.4.2
   thioredoxin + ATP <=> thioredoxin disulfide + H2O + dATP  (intracellular)
   Genes: USA300HOU_2614

27. ATP:dADP phosphotransferase (MNXR55765_i), EC 2.7.4.6
   ATP + dADP <=> dATP + ADP  (intracellular)
   Genes: USA300HOU_1406 or USA300HOU_1684

28. dATP:pyruvate 2-O-phosphotransferase (MNXR59224_i), EC 2.7.1.40
   pyruvate + dATP <=> H(+) + dADP + phosphoenolpyruvate  (intracellular)
   Genes: USA300HOU_1684 or USA300HOU_1406

29. 2'-Deoxyadenosine 5'-diphosphate:oxidized-thioredoxin 2'-oxidoreductase (MNXR55886_i), EC 1.17.4.1
   thioredoxin + ADP <=> thioredoxin disulfide + H2O + dADP  (intracellular)
   Genes: USA300HOU_0755 or USA300HOU_0756

30. ATP:dAMP phosphotransferase (MNXR55198_i), EC 2.7.4.11, 2.7.4.3
   dADP + ADP <=> ATP + dAMP  (intracellular)
   Genes: USA300HOU_2220

31. ATP:deoxyadenosine 5'-phosphotransferase (MNXR1405_i), EC 2.7.1.74, 2.7.1.76
   H(+) + dAMP + ADP <=> ATP + 2'-deoxyadenosine  (intracellular)
   Genes: USA300HOU_0550

32. Deoxyadenosine:orthophosphate ribosyltransferase (MNXR4523_i), EC 2.4.2.1, 2.4.2.4
   adenine + 2-deoxy-alpha-D-ribose 1-phosphate(2-) <=> 2'-deoxyadenosine + phosphate  (intracellular)
   Genes: USA300HOU_0148 or USA300HOU_2127

33. 2'-Deoxyadenosine 5'-monophosphate phosphohydrolase (MNXR3879_i), EC 3.1.3.5
   H2O + dAMP <=> 2'-deoxyadenosine + phosphate  (intracellular)
   Genes: USA300HOU_0550

34. 2'-Deoxyguanosine 5'-triphosphate:oxydized-thioredoxin 2'-oxidoreductase (MNXR4647_i), EC 1.17.4.2
   thioredoxin + GTP <=> thioredoxin disulfide + H2O + dGTP(3-)  (intracellular)
   Genes: USA300HOU_2614

35. ATP:dGDP phosphotransferase (MNXR55762_i), EC 2.7.4.6
   H(+) + ATP + dGDP <=> dGTP(3-) + ADP  (intracellular)
   Genes: USA300HOU_1406 or USA300HOU_1684

36. Deoxyguanosine 5'-triphosphate:DNA deoxynucleotidyltransferase (DNA-directed) (MNXR14583_i), EC 2.7.7.7
   diphosphate(3-) + DNA <=> dGTP(3-) + DNA  (intracellular)
   Genes: USA300HOU_0002 or USA300HOU_0477 or USA300HOU_0483 or USA300HOU_1196 or USA300HOU_1588 or USA300HOU_1677 or USA300HOU_1689 or USA300HOU_1893

37. dGTP:pyruvate 2-O-phosphotransferase (MNXR59293_i), EC 2.7.1.40
   pyruvate + dGTP(3-) <=> H(+) + dGDP + phosphoenolpyruvate  (intracellular)
   Genes: USA300HOU_1684 or USA300HOU_1406

38. AMP:diphosphate phospho-D-ribosyltransferase (MNXR54984_i), EC 2.4.2.7, 2.4.2.8
   adenine + 5-phosphoribosyl diphosphate <=> diphosphate(3-) + AMP  (intracellular)
   Genes: USA300HOU_1633

39. IMP:diphosphate phospho-D-ribosyltransferase (MNXR55640_i), EC 2.4.2.8
   hypoxanthine + 5-phosphoribosyl diphosphate <=> diphosphate(3-) + IMP(2-)  (intracellular)
   Genes: USA300HOU_0504

40. Inosine 5'-triphosphate pyrophosphohydrolase (MNXR3904_i), EC 3.6.1.-, 3.6.1.19, 3.6.1.8
   H2O + ITP(3-) <=> H(+) + diphosphate(3-) + IMP(2-)  (intracellular)
   Genes: USA300HOU_1087

41. IMP 1,2-hydrolase (decyclizing) (MNXR3099_i), EC 2.1.2.3, 3.5.4.10
   IMP(2-) + H2O <=> 5-formamido-1-(5-phospho-D-ribosyl)imidazole-4-carboxamide(2-)  (intracellular)
   Genes: USA300HOU_1017

42. 10-Formyltetrahydrofolate:5'-phosphoribosyl-5-amino-4-imidazolecarboxamide formyltransferase (MNXR588_i), EC 2.1.2.3
   10-formyltetrahydrofolate(2-) + 5-amino-1-(5-phospho-D-ribosyl)imidazole-4-carboxamide(2-) <=> 5-formamido-1-(5-phospho-D-ribosyl)imidazole-4-carboxamide(2-) + (6S)-5,6,7,8-tetrahydrofolate  (intracellular)
   Genes: USA300HOU_1017 or USA300HOU_1721

43. 5-formaminoimidazole-4-carboxamide-1-beta-D-ribofuranosyl 5'-monophosphate synthetase (MNXR589_i), EC 6.3.4.-
   ATP + 5-amino-1-(5-phospho-D-ribosyl)imidazole-4-carboxamide(2-) + formate <=> 5-formamido-1-(5-phospho-D-ribosyl)imidazole-4-carboxamide(2-) + ADP + phosphate  (intracellular)
   Genes: USA300HOU_1017

44. 10-Formyltetrahydrofolate:5'-phosphoribosylglycinamide formyltransferase (MNXR2551_i), EC 2.1.2.2
   H(+) + N(2)-formyl-N(1)-(5-phospho-D-ribosyl)glycinamide(2-) + (6S)-5,6,7,8-tetrahydrofolate <=> 10-formyltetrahydrofolate(2-) + N(1)-(5-phospho-D-ribosyl)glycinamide(1-)  (intracellular)
   Genes: USA300HOU_1017 or USA300HOU_1721

45. 5-Phospho-D-ribosylamine:glycine ligase (ADP-forming) (MNXR4421_i), EC 6.3.4.13
   H(+) + N(1)-(5-phospho-D-ribosyl)glycinamide(1-) + ADP + phosphate <=> glycine + ATP + 5-phosphonato-D-ribosylaminium(1-)  (intracellular)
   Genes: USA300HOU_1018

46. 5'-Inosinate phosphoribohydrolase (MNXR56494_i), EC 3.2.2.12
   hypoxanthine + D-ribose 5-phosphate <=> IMP(2-) + H2O  (intracellular)
   Genes: USA300HOU_0504

47. XMP:pyrophosphate phosphoribosyltransferase (MNXR56050_i), EC 2.4.2.22, 2.4.2.8
   9H-xanthine + 5-phosphoribosyl diphosphate <=> diphosphate(3-) + 5'-xanthylate(2-)  (intracellular)
   Genes: USA300HOU_0504 or USA300HOU_0411

48. GMP:diphosphate 5-phospho-alpha-D-ribosyltransferase (MNXR55611_i), EC 2.4.2.22, 2.4.2.7, 2.4.2.8
   guanine + 5-phosphoribosyl diphosphate <=> diphosphate(3-) + GMP(3-)  (intracellular)
   Genes: USA300HOU_0504 or USA300HOU_0411 or USA300HOU_1633

49. GTP diphosphohydrolase (diphosphate-forming) (MNXR3897_i), EC 3.5.4.25, 3.6.1.19, 3.6.1.55, 3.6.1.8, 3.6.1.9
   H2O + GTP <=> H(+) + diphosphate(3-) + GMP(3-)  (intracellular)
   Genes: USA300HOU_1087

50. XTP pyrophosphohydrolase (MNXR3896_i), EC 3.6.1.-, 3.6.1.19
   H(+) + diphosphate(3-) + 5'-xanthylate(2-) <=> XTP(3-) + H2O  (intracellular)
   Genes: USA300HOU_1087

51. 2'-Deoxyinosine-5'-triphosphate pyrophosphohydrolase (MNXR55792_i), EC 3.6.1.-, 3.6.1.19
   dITP + H2O <=> H(+) + diphosphate(3-) + dIMP  (intracellular)
   Genes: USA300HOU_1087

52. 1-(5'-Phosphoribosyl)-5-amino-4-imidazolecarboxamide:pyrophosphate phosphoribosyltransferase (MNXR54985_i), EC 2.4.2.7
   5-phosphoribosyl diphosphate + 5-amino-4-imidazolecarboxyamide <=> diphosphate(3-) + 5-amino-1-(5-phospho-D-ribosyl)imidazole-4-carboxamide(2-)  (intracellular)
   Genes: USA300HOU_1633

53. 1-(5'-Phosphoribosyl)-5-amino-4-(N-succinocarboxamide)-imidazole AMP-lyase (MNXR515_i), EC 4.3.2.2
   (2S)-2-[5-amino-1-(5-O-phosphonato-beta-D-ribosyl)imidazole-4-carboxamido]succinate <=> 5-amino-1-(5-phospho-D-ribosyl)imidazole-4-carboxamide(2-) + fumarate(2-)  (intracellular)
   Genes: USA300HOU_1909

54. ATP:GDP phosphotransferase (MNXR55757_i), EC 2.7.4.6, 2.7.4.8
   H(+) + GTP + ADP <=> ATP + GDP(2-)  (intracellular)
   Genes: USA300HOU_1406 or USA300HOU_1684

55. 1-(5-Phosphoribosyl)-5-amino-4-carboxyimidazole:L-aspartate ligase (ADP-forming) (MNXR4425_i), EC 6.3.2.6
   H(+) + (2S)-2-[5-amino-1-(5-O-phosphonato-beta-D-ribosyl)imidazole-4-carboxamido]succinate + ADP + phosphate <=> ATP + L-aspartate(1-) + 5-amino-1-(5-phosphonato-D-ribosyl)imidazole-4-carboxylate  (intracellular)
   Genes: USA300HOU_1011

56. 5-carboxyamino-1-(5-phospho-D-ribosyl)imidazole carboxymutase (MNXR591_i), EC 5.4.99.18
   5-amino-1-(5-phosphonato-D-ribosyl)imidazole-4-carboxylate <=> 5-carboxylatoamino-1-(5-O-phosphonato-D-ribosyl)imidazole(3-)  (intracellular)
   Genes: USA300HOU_1009

57. ATP:ADP phosphatransferase (MNXR883_i), EC 2.4.2.12, 2.7.4.6, 3.6.4.10
   ATP + ADP <=> ATP + ADP  (intracellular)
   Genes: USA300HOU_1406 or USA300HOU_1684

58. ATP:AMP phosphotransferase (MNXR479_i), EC 2.7.4.3
   AMP + ATP <=> 2 ADP  (intracellular)
   Genes: USA300HOU_2220

59. ATP:IDP phosphotransferase (MNXR55766_i), EC 2.7.4.6
   H(+) + ATP + IDP <=> ITP(3-) + ADP  (intracellular)
   Genes: USA300HOU_1406

60. ATP:GTP 3'-diphosphotransferase (MNXR55610_i), EC 2.7.6.5
   H(+) + AMP + guanosine 3'-diphosphate 5'-triphosphate <=> ATP + GTP  (intracellular)
   Genes: USA300HOU_0963 or USA300HOU_1632

61. ADP-ribose ribophosphohydrolase (MNXR54983_i), EC 3.6.1.-, 3.6.1.13, 3.6.1.21, 3.6.1.53
   H2O + ADP-D-ribose <=> 2 H(+) + AMP + D-ribose 5-phosphate  (intracellular)
   Genes: USA300HOU_1500

62. D-Ribose 1,5-phosphomutase (MNXR55844_i), EC 5.4.2.2, 5.4.2.7
   alpha-D-ribose 1-phosphate(2-) <=> D-ribose 5-phosphate  (intracellular)
   Genes: USA300HOU_0151 or USA300HOU_2482

63. ATP:dIDP phosphotransferase (MNXR55758_i), EC 2.7.4.6
   dIDP + ATP <=> dITP + ADP  (intracellular)
   Genes: USA300HOU_1406

64. ATP:adenosine 5'-phosphotransferase (MNXR486_i), EC 2.7.1.20, 2.7.1.74
   H(+) + AMP + ADP <=> adenosine + ATP  (intracellular)
   Genes: USA300HOU_0550

65. Adenosine ribohydrolase (MNXR56080_i), EC 3.2.2.1, 3.2.2.7, 3.2.2.8
   H2O + adenosine <=> adenine + beta-D-ribose  (intracellular)
   Genes: USA300HOU_2265 or USA300HOU_0148 or USA300HOU_2127

66. Inosine ribohydrolase (MNXR56144_i), EC 3.2.2.1, 3.2.2.2, 3.2.2.8
   H2O + inosine <=> hypoxanthine + beta-D-ribose  (intracellular)
   Genes: USA300HOU_2265

67. Guanosine ribohydrolase (MNXR56161_i), EC 3.2.2.1, 3.2.2.2, 3.2.2.8
   H2O + guanosine <=> guanine + beta-D-ribose  (intracellular)
   Genes: USA300HOU_2265

68. Xanthosine ribohydrolase (MNXR56361_i), EC 3.2.2.1
   H2O + xanthosine <=> 9H-xanthine + beta-D-ribose  (intracellular)
   Genes: USA300HOU_2265

69. Xanthosine:orthophosphate ribosyltransferase (MNXR4528_i), EC 2.4.2.-, 2.4.2.1
   9H-xanthine + alpha-D-ribose 1-phosphate(2-) <=> xanthosine + phosphate  (intracellular)
   Genes: USA300HOU_0148 or USA300HOU_2127

70. guanosine:phosphate alpha-D-ribosyltransferase (MNXR4524_i), EC 2.4.2.1, 2.4.2.15
   guanine + alpha-D-ribose 1-phosphate(2-) <=> guanosine + phosphate  (intracellular)
   Genes: USA300HOU_0148 or USA300HOU_2127

71. Deoxyinosine:orthophosphate ribosyltransferase (MNXR4527_i), EC 2.4.2.1, 2.4.2.4
   hypoxanthine + 2-deoxy-alpha-D-ribose 1-phosphate(2-) <=> phosphate + 2'-deoxyinosine  (intracellular)
   Genes: USA300HOU_0148 or USA300HOU_2127

72. inosine:phosphate alpha-D-ribosyltransferase (MNXR4526_i), EC 2.4.2.1, 2.4.2.15, 2.4.2.44
   hypoxanthine + alpha-D-ribose 1-phosphate(2-) <=> inosine + phosphate  (intracellular)
   Genes: USA300HOU_0148 or USA300HOU_2127

73. Adenosine:phosphate alpha-D-ribosyltransferase (MNXR4522_i), EC 2.4.2.1, 2.4.2.28
   adenosine + phosphate <=> adenine + alpha-D-ribose 1-phosphate(2-)  (intracellular)
   Genes: USA300HOU_0148 or USA300HOU_2127 or USA300HOU_2265

74. Adenosine 5'-monophosphate phosphohydrolase (MNXR3880_i), EC 3.1.3.1, 3.1.3.2, 3.1.3.31, 3.1.3.5, 3.1.3.6, 3.6.1.11, 3.6.1.5, 3.6.1.9
   adenosine + phosphate <=> AMP + H2O  (intracellular)
   Genes: USA300HOU_0550

Genes: USA300HOU_1684, USA300HOU_1406, USA300HOU_0151, USA300HOU_2482, USA300HOU_0755, USA300HOU_0756, USA300HOU_1015, USA300HOU_1018, USA300HOU_1016, USA300HOU_1017, USA300HOU_1721, USA300HOU_1909, USA300HOU_1011, USA300HOU_1206, USA300HOU_0536, USA300HOU_0537, USA300HOU_1148, USA300HOU_2116, USA300HOU_2215, USA300HOU_2614, USA300HOU_0002, USA300HOU_0477, USA300HOU_0483, USA300HOU_1196, USA300HOU_1588, USA300HOU_1677, USA300HOU_1689, USA300HOU_1893, USA300HOU_2220, USA300HOU_0017, USA300HOU_1633, USA300HOU_0148, USA300HOU_2127, USA300HOU_2265, USA300HOU_0413, USA300HOU_0414, USA300HOU_0504, USA300HOU_0411, USA300HOU_1147, USA300HOU_2269, USA300HOU_2270, USA300HOU_2271, USA300HOU_0963, USA300HOU_1632, USA300HOU_1013, USA300HOU_1014, USA300HOU_1087, USA300HOU_0551, USA300HOU_0550, USA300HOU_1500, USA300HOU_0066, USA300HOU_1107, USA300HOU_2632, USA300HOU_1010, USA300HOU_1009